Pathway: Glutathione metabolism - Wolbachia endosymbiont of Drosophila aff. chauvacae BK-2020
KEGG pathway wedc00480
Organism: Wolbachia endosymbiont of Drosophila aff. chauvacae BK-2020 (Prokaryotes > Bacteria > Alphaproteobacteria > Wolbachia)
The steps and any description are KEGG's general ones. This genome's genes are matched to them by orthology.
Class: Metabolism > Metabolism of other amino acids

[Glutathione biosynthesis, glutamate => glutathione (module M00118, complete in this genome)]
(1) L-Glutamate => gamma-L-Glutamyl-L-cysteine. ATP + L-Glutamate + L-Cysteine <=> ADP + Orthophosphate + gamma-L-Glutamyl-L-cysteine (R00894, EC 6.3.2.2). Catalysed by glutamate---cysteine ligase: gshA (R0F62_01490).
(2) gamma-L-Glutamyl-L-cysteine => Glutathione. ATP + gamma-L-Glutamyl-L-cysteine + Glycine <=> ADP + Orthophosphate + Glutathione (R00497, EC 6.3.2.3). Catalysed by glutathione synthase: gshB (R0F62_04475).

[Further reactions]
Cys-Gly => Glycine + L-Cysteine. Cys-Gly + H2O <=> L-Cysteine + Glycine (R00899, EC 3.4.11.1). Catalysed by leucyl aminopeptidase: R0F62_00585.
RX + Glutathione => R-S-Glutathione. RX + Glutathione <=> Halide + R-S-Glutathione (R03522, EC 2.5.1.18). Catalysed by glutathione S-transferase: R0F62_02125.
R-S-Cysteinylglycine => S-Substituted L-cysteine + Glycine. R-S-Cysteinylglycine + H2O <=> S-Substituted L-cysteine + Glycine (R04951, EC 3.4.11.1). Catalysed by leucyl aminopeptidase: R0F62_00585.
NADP+ => NADPH. Isocitrate + NADP+ <=> 2-Oxoglutarate + CO2 + NADPH + H+ (R00267, EC 1.1.1.42). Catalysed by isocitrate dehydrogenase: icd (R0F62_03490).

[Modules complete in this genome]
Glutathione biosynthesis, glutamate => glutathione (M00118)
